Cetobacterium_A_sp_NWS_MAG_00009_testmultiplegenomes (TheMEMOLab/SalmonMicrobialGenomeAtlas_SMGA): Aminosugar metabolism
Organism: an organism or community that the file does not name
3 reactions and 5 genes.

1. UDP-N-Acetylglucosamine Diphosphorylase, EC 2.7.7.23
   N-Acetyl-D-glucosamine 1-phosphate + H+ + UTP -> Diphosphate + UDP-N-acetyl-alpha-D-glucosamine(2-)  (cytosol)
   Genes: Cetobacterium_A_sp._NWS_MAG_00009__testmultiplegenomes.RAST.CDS.282 and Cetobacterium_A_sp._NWS_MAG_00009__testmultiplegenomes.RAST.CDS.282

2. UDP-N-acetylglucosamine acyltransferase, EC 2.3.1.129
   (R)-3-Hydroxytetradecanoyl-[acyl-carrier protein] + UDP-N-acetyl-alpha-D-glucosamine(2-) <-> acyl carrier protein + UDP-3-O-(3-hydroxytetradecanoyl)-N-acetylglucosamine  (cytosol)
   Genes: Cetobacterium_A_sp._NWS_MAG_00009__testmultiplegenomes.RAST.CDS.267 or Cetobacterium_A_sp._NWS_MAG_00009__testmultiplegenomes.RAST.CDS.888

3. UDP-N-acetylglucosamine 1-carboxyvinyltransferase (EC 2.5.1.7)
   Phosphoenolpyruvate + UDP-N-acetyl-alpha-D-glucosamine(2-) <-> phosphate + UDP-N-acetyl-3-O-(1-carboxyvinyl)-D-glucosamine  (cytosol)
   Genes: Cetobacterium_A_sp._NWS_MAG_00009__testmultiplegenomes.RAST.CDS.734 or Cetobacterium_A_sp._NWS_MAG_00009__testmultiplegenomes.RAST.CDS.803